One subsystem of Escherichia coli str. K-12 substr. MG1655 (jmcamza/biotech-strains-gems), a genome-scale metabolic model of Escherichia coli: 3 reactions and 10 genes.
The model file names no subsystems; reactions are grouped by the subsystem or pathway that their identifiers have in BiGG, VMH, KEGG or MetaCyc, so a group may be only a fragment of its pathway.

1. HPA permease
   H+ [periplasm] + 3 Hydroxyphenylacetic acid [periplasm] -> H+ [cytosol] + 3 Hydroxyphenylacetic acid [cytosol]
   Genes: NP_416604.1

2. HPA monooxygenase, EC 1.14.14.9
   H+ + NADH + O2 + 3 Hydroxyphenylacetic acid -> H2O + NAD+ + 3-4-Dihydroxyphenylacetate  (cytosol)
   Genes: NP_416606.1 and NP_416607.1

3. Phenylacetic acid transport via outer membrane porin
   Phenylacetic acid [extracellular space] <-> Phenylacetic acid [periplasm]
   Genes: NP_414776.1 or NP_414928.2 or NP_415449.1 or NP_415684.1 or NP_415895.1 or NP_416141.4 or NP_416719.1

Genes: NP_416604.1, NP_416606.1, NP_416607.1, NP_414776.1, NP_414928.2, NP_415449.1, NP_415684.1, NP_415895.1, NP_416141.4, NP_416719.1

Subsystem: Aromatic Acid Breakdown